37734.92 (emmamglass/PATHGENN): Fatty acid biosynthesis
Organism: Enterococcus casseliflavus
42 reactions and 15 genes.
The model file names no subsystems; reactions are grouped by the subsystem or pathway that their identifiers have in BiGG, VMH, KEGG or MetaCyc, so a group may be only a fragment of its pathway.
Gene identifiers with a prefix, such as ecas:ECBG_01055, appear to be sequence matches in KEGG and can belong to other species.

1. C-acyltransferase(decarboxylating, oxoacyl- and enoyl-reducing) (rxn31275_c), EC 1.3.1.9, 2.3.1.86
   Myristoyl-ACP + NAD <=> (2E)-Tetradecenoyl-[acp] + NADH + 2 H+  (cytosol)
   Genes: ecas:ECBG_01055

2. C-acyltransferase(decarboxylating, oxoacyl- and enoyl-reducing and (rxn30116_c), EC 1.3.1.10, 2.3.1.85
   NADP + Myristoyl-ACP <=> NADPH + 2 H+ + (2E)-Tetradecenoyl-[acp]  (cytosol)
   Genes: ecas:ECBG_01055

3. Fatty-Acid Synthase (rxn31326_c), EC 2.3.1.85, 2.3.1.86, 4.2.1.59
   HMA <=> H2O + (2E)-Tetradecenoyl-[acp]  (cytosol)
   Genes: ecas:ECBG_00765 or ecas:ECBG_01054

4. (3R)-3-Hydroxypalmitoyl-[acyl-carrier-protein]:NADP+ oxidoreductase (rxn31257_c), EC 1.1.1.100, 2.3.1.85, 2.3.1.86
   R-3-hydroxypalmitoyl-acyl-carrierprotein- + NADP + 2 H+ <=> 3-oxohexadecanoyl-acp + NADPH  (cytosol)
   Genes: ecas:ECBG_00762 or flm:MY04_3927 or roh:FIU89_05145 or ecas:ECBG_01447

5. 3-oxoacyl-[acyl-carrier-protein] synthase (rxn31276_c), EC 2.3.1.179, 2.3.1.180, 2.3.1.41
   Myristoyl-ACP + Malonyl-acyl-carrierprotein- <=> CO2 + 3-oxohexadecanoyl-acp + ACP  (cytosol)
   Genes: ecas:ECBG_00763

6. 3-oxo-hexanoyl-[acyl-carrier protein] synthase (rxn38482_c), EC 2.3.1.179, 2.3.1.180, 2.3.1.41
   Malonyl-acyl-carrierprotein- + Butyryl-ACP <=> CO2 + 3-Oxohexanoyl-[acp] + ACP  (cytosol)
   Genes: ecas:ECBG_00763

7. 3-Hydroxyhexanoyl-[Acyl-Carrier Protein] Reductase (rxn38484_c), EC 1.1.1.100, 2.3.1.85, 2.3.1.86
   D-3-Hydroxyhexanoyl-[acp] + NADP <=> 3-Oxohexanoyl-[acp] + NADPH  (cytosol)
   Genes: ecas:ECBG_00762 or flm:MY04_3927 or roh:FIU89_05145 or ecas:ECBG_01447

8. 3-oxo-decanoyl-[acyl-carrier protein] synthase (rxn38486_c), EC 2.3.1.179, 2.3.1.180, 2.3.1.41
   Octanoyl-ACP + Malonyl-acyl-carrierprotein- <=> CO2 + 3-oxodecanoyl-acp + ACP  (cytosol)
   Genes: ecas:ECBG_00763

9. (3R)-3-Hydroxydecanoyl-[acyl-carrier-protein]:NADP+ oxidoreductase (rxn31255_c), EC 1.1.1.100, 2.3.1.85, 2.3.1.86
   (R)-3-Hydroxydecanoyl-[acyl-carrier protein] + NADP <=> 3-oxodecanoyl-acp + NADPH + H+  (cytosol)
   Genes: ecas:ECBG_00762 or flm:MY04_3927 or roh:FIU89_05145 or ecas:ECBG_01447

10. Beta-Ketoacyl-Acp Synthetase (rxn38490_c), EC 2.3.1.179, 2.3.1.180, 2.3.1.41
   Dodecanoyl-ACP + Malonyl-acyl-carrierprotein- <=> CO2 + 3-oxotetradecanoyl-acp + ACP  (cytosol)
   Genes: ecas:ECBG_00763

11. 3-Oxo-Meristoyl-[Acyl-Carrier Protein] Reductase (rxn38492_c), EC 1.1.1.100, 2.3.1.85, 2.3.1.86
   HMA + NADP <=> 3-oxotetradecanoyl-acp + NADPH  (cytosol)
   Genes: ecas:ECBG_00762 or flm:MY04_3927 or roh:FIU89_05145 or ecas:ECBG_01447

12. 3-oxo-octanoyl-[acyl-carrier protein] synthase (rxn38485_c), EC 2.3.1.179, 2.3.1.180, 2.3.1.41
   H+ + Hexanoyl-ACP + Malonyl-acyl-carrierprotein- <=> CO2 + 3-oxooctanoyl-acp + ACP  (cytosol)
   Genes: ecas:ECBG_00763

13. (3R)-3-Hydroxyoctanoyl-[acyl-carrier-protein]:NADP+ oxidoreductase (rxn31256_c), EC 1.1.1.100, 2.3.1.85, 2.3.1.86
   (R)-3-Hydroxyoctanoyl-[acyl-carrier protein] + NADP <=> 3-oxooctanoyl-acp + NADPH + H+  (cytosol)
   Genes: ecas:ECBG_00762 or flm:MY04_3927 or roh:FIU89_05145 or ecas:ECBG_01447

14. Acetoacetyl-[Acyl-Carrier Protein] Synthase (rxn37965_c), EC 2.3.1.179, 2.3.1.180, 2.3.1.41
   Acetyl-ACP + Malonyl-acyl-carrierprotein- <=> CO2 + Acetoacetyl-ACP + ACP  (cytosol)
   Genes: ecas:ECBG_00763

15. (3R)-3-Hydroxybutanoyl-[acyl-carrier protein]:NADP+ oxidoreductase (rxn31254_c), EC 1.1.1.100, 2.3.1.85, 2.3.1.86
   (R)-3-Hydroxybutanoyl-[acyl-carrier protein] + NADP <=> Acetoacetyl-ACP + NADPH  (cytosol)
   Genes: ecas:ECBG_00762 or flm:MY04_3927 or roh:FIU89_05145 or ecas:ECBG_01447

16. 3-oxo-dodecanoyl-[acyl-carrier protein] synthase (rxn38487_c), EC 2.3.1.179, 2.3.1.180, 2.3.1.41
   Decanoyl-ACP + Malonyl-acyl-carrierprotein- <=> CO2 + 3-oxododecanoyl-acp + ACP  (cytosol)
   Genes: ecas:ECBG_00763

17. 3-Oxo-Dodecanoyl-[Acyl-Carrier Protein] Reductase (rxn38489_c), EC 1.1.1.100, 2.3.1.85, 2.3.1.86
   D-3-Hydroxydodecanoyl-[acp] + NADP <=> 3-oxododecanoyl-acp + NADPH  (cytosol)
   Genes: ecas:ECBG_00762 or flm:MY04_3927 or roh:FIU89_05145 or ecas:ECBG_01447

18. 3-Oxoacyl-[Acyl-Carrier-Protein] Synthase Homolog (rxn30096_c), EC 2.3.1.-, 2.3.1.179, 2.3.1.41
   H+ + hexadecanoyl-acp + Malonyl-acyl-carrierprotein- <=> 3-Oxostearoyl-[acp] + CO2 + ACP  (cytosol)
   Genes: ecas:ECBG_00763

19. FabD (rxn30156_c), EC 2.3.1.39, 2.3.1.85, 2.3.1.86
   H+ + Malonyl-CoA + ACP <=> CoA + Malonyl-acyl-carrierprotein-  (cytosol)
   Genes: ecas:ECBG_00761

20. Fatty-Acyl-Acp Hydrolase (N-C8:0) (rxn34727_c), EC 3.1.2.-, 3.1.2.14
   H2O + Octanoyl-ACP <=> octanoate + H+ + ACP  (cytosol)
   Genes: ecas:ECBG_00012

21. Fatty-Acyl-Acp Hydrolase (N-C10:0) (rxn34719_c), EC 3.1.2.-, 3.1.2.14
   H2O + Decanoyl-ACP <=> Decanoate + H+ + ACP  (cytosol)
   Genes: ecas:ECBG_00012

22. 3.1.2.21-RXN (rxn37968_c), EC 3.1.2.14
   H2O + Dodecanoyl-ACP <=> ddca + H+ + ACP  (cytosol)
   Genes: ecas:ECBG_00012

23. Fatty-Acid Synthase (rxn31323_c), EC 2.3.1.85, 2.3.1.86, 4.2.1.58
   (R)-3-Hydroxyoctanoyl-[acyl-carrier protein] <=> H2O + (2E)-Octenoyl-[acp]  (cytosol)
   Genes: ecas:ECBG_00765 or ecas:ECBG_01054

24. Enoyl-[Acyl-Carrier-Protein] Reductase (Nadph) (N-C8:0) (rxn34718_c), EC 1.3.1.10, 1.3.1.39, 2.3.1.85
   (2E)-Octenoyl-[acp] + NADPH + H+ <=> Octanoyl-ACP + NADP  (cytosol)
   Genes: ecas:ECBG_01055

25. Trans Oct-2-Enoyl-[Acp] Reductase (rxn25746_c), EC 1.3.1.9, 2.3.1.86
   NAD + Octanoyl-ACP <=> NADH + H+ + (2E)-Octenoyl-[acp]  (cytosol)
   Genes: ecas:ECBG_01055

26. Fatty-Acid Synthase (rxn31322_c), EC 2.3.1.85, 2.3.1.86, 4.2.1.58
   D-3-Hydroxyhexanoyl-[acp] <=> H2O + (2E)-Hexenoyl-[acp]  (cytosol)
   Genes: ecas:ECBG_00765 or ecas:ECBG_01054

27. Enoyl-[Acyl-Carrier-Protein] Reductase (Nadph) (N-C6:0) (rxn34717_c), EC 1.3.1.10, 1.3.1.39, 2.3.1.85
   (2E)-Hexenoyl-[acp] + NADPH + H+ <=> Hexanoyl-ACP + NADP  (cytosol)
   Genes: ecas:ECBG_01055

28. Trans Hex-2-Enoyl-[Acp]-Reductase (rxn25745_c), EC 1.3.1.9, 2.3.1.86
   NAD + Hexanoyl-ACP <=> NADH + H+ + (2E)-Hexenoyl-[acp]  (cytosol)
   Genes: ecas:ECBG_01055

29. Fatty-Acid Synthase (rxn31324_c), EC 2.3.1.85, 2.3.1.86, 4.2.1.58
   (R)-3-Hydroxydecanoyl-[acyl-carrier protein] <=> H2O + H+ + (2E)-Decenoyl-[acp]  (cytosol)
   Genes: ecas:ECBG_00765 or ecas:ECBG_01054

30. 2enoyl-acp reductase (c10:0) (rxn31272_c), EC 1.3.1.9, 2.3.1.86
   Decanoyl-ACP + NAD <=> (2E)-Decenoyl-[acp] + NADH + 2 H+  (cytosol)
   Genes: ecas:ECBG_01055

31. Enoyl-[Acyl-Carrier-Protein] Reductase (Nadph) (N-C10:0) (rxn34709_c), EC 1.3.1.10, 2.3.1.85
   NADPH + 2 H+ + (2E)-Decenoyl-[acp] <=> NADP + Decanoyl-ACP  (cytosol)
   Genes: ecas:ECBG_01055

32. Crotonoyl-[Acyl-Carrier-Protein] Hydratase (rxn31321_c), EC 4.2.1.58
   (R)-3-Hydroxybutanoyl-[acyl-carrier protein] <=> H2O + But-2-enoyl-[acyl-carrier protein]  (cytosol)
   Genes: ecas:ECBG_00765 or ecas:ECBG_01054

33. 2enoyl-acp reductase (c4:0) (rxn31253_c), EC 1.3.1.9, 2.3.1.86
   Butyryl-ACP + NAD <=> But-2-enoyl-[acyl-carrier protein] + NADH + 2 H+  (cytosol)
   Genes: ecas:ECBG_01055

34. Enoyl-[Acyl-Carrier-Protein] Reductase (Nadph) (N-C4:0) (rxn34716_c), EC 1.3.1.10
   NADPH + 2 H+ + But-2-enoyl-[acyl-carrier protein] <=> NADP + Butyryl-ACP  (cytosol)
   Genes: ecas:ECBG_01055

35. Fatty-Acid Synthase (rxn31325_c), EC 2.3.1.85, 2.3.1.86, 4.2.1.58
   D-3-Hydroxydodecanoyl-[acp] <=> H2O + (2E)-Dodecenoyl-[acp]  (cytosol)
   Genes: ecas:ECBG_00765 or ecas:ECBG_01054

36. Trans Dodec-2-Enoyl-[Acp] Reductase (rxn25749_c), EC 1.3.1.9, 2.3.1.86
   Dodecanoyl-ACP + NAD <=> (2E)-Dodecenoyl-[acp] + NADH + 2 H+  (cytosol)
   Genes: ecas:ECBG_01055

37. Enoyl-[Acyl-Carrier-Protein] Reductase (Nadph) (N-C12:0) (rxn34710_c), EC 1.3.1.10, 1.3.1.39, 2.3.1.85
   NADPH + 2 H+ + (2E)-Dodecenoyl-[acp] <=> NADP + Dodecanoyl-ACP  (cytosol)
   Genes: ecas:ECBG_01055

38. Fatty-Acid Synthase (rxn31327_c), EC 2.3.1.85, 2.3.1.86, 4.2.1.61
   2 H+ + R-3-hydroxypalmitoyl-acyl-carrierprotein- <=> H2O + (2E)-Hexadecenoyl-[acp]  (cytosol)
   Genes: ecas:ECBG_00765 or ecas:ECBG_01054

39. Hexadecanoyl-[Acyl-Carrier Protein:Malonyl-Coa (rxn31887_c), EC 1.3.1.10, 2.3.1.85
   (2E)-Hexadecenoyl-[acp] + NADPH + H+ <=> hexadecanoyl-acp + NADP  (cytosol)
   Genes: ecas:ECBG_01055

40. 2enoyl-acp reductase (c16:0) (rxn31277_c), EC 1.3.1.9, 2.3.1.86
   NAD + hexadecanoyl-acp <=> NADH + H+ + (2E)-Hexadecenoyl-[acp]  (cytosol)
   Genes: ecas:ECBG_01055

41. Acyl-Coenzyme A Ligase (rxn37337_c), EC 6.2.1.3
   Palmitate + ATP + CoA => Palmitoyl-CoA + PPi + AMP + H+  (cytosol)
   Genes: pchi:PC41400_07750

42. ACCOACr (rxn38011_c), EC 6.4.1.2
   ATP + Acetyl-CoA + H2CO3 => Malonyl-CoA + ADP + Phosphate + H+  (cytosol)
   Genes: ecas:ECBG_00766 or ecas:ECBG_00767 or ega:AL523_14655 or ecas:ECBG_00764

Genes: ecas:ECBG_01055, ecas:ECBG_00762, flm:MY04_3927, roh:FIU89_05145, ecas:ECBG_01447, ecas:ECBG_00765, ecas:ECBG_01054, pchi:PC41400_07750, ecas:ECBG_00766, ecas:ECBG_00767, ega:AL523_14655, ecas:ECBG_00764, ecas:ECBG_00763, ecas:ECBG_00761, ecas:ECBG_00012